Lipopolysaccharide biosynthesis in Streptococcus mutans TCI 96
Subsystem of AGORA2 Streptococcus mutans TCI 96, a genome-scale metabolic model of Streptococcus mutans TCI 96, version 2.01. It holds 4 reactions and 6 genes.

1. glucosyltransferase III (LPS core synthesis), EC 2.4.1.-
   glucosyl-galactosyl-glucosyl-inner core oligosaccharide lipid A + UDPglucose → glucosyl-glucosyl-galactosyl-glucosyl-inner core oligosaccharide lipid A + proton + UDP  (cytosol)
   Genes: K5M_RS0104455

2. Glucosyltransferase IV, reversible, EC 2.4.1.-
   hydrogenphosphate + Sucrose ⇌ D-Fructose + D-Glucose 1-phosphate  (cytosol)
   Genes: WP_002270641.1 or K5M_RS0103785

3. 3-deoxy-manno-octulosonate cytidylyltransferase, EC 2.7.7.38
   CTP + 3-Deoxy-D-manno-2-octulosonate → CMP-3-deoxy-D-manno-octulosonate + Diphosphate  (cytosol)
   Genes: WP_019323767.1 or K5M_RS0107575

4. dTDP-4-dehydrorhamnose reductase, reversible, EC 1.1.1.133
   dTDP-4-dehydro-6-deoxy-L-mannose(2-) + proton + Nicotinamide adenine dinucleotide phosphate - reduced ⇌ dTDP-L-rhamnose + Nicotinamide adenine dinucleotide phosphate  (cytosol)
   Genes: K5M_RS0103500 or K5M_RS0103500

Genes: K5M_RS0104455, WP_002270641.1, K5M_RS0103785, WP_019323767.1, K5M_RS0107575, K5M_RS0103500